Riboflavin metabolism in an organism or community that the file does not name
Subsystem of SRR9220542.asm1 (Gibbons-Lab/2021_microbiome_course_data), a genome-scale metabolic model of an organism or community that the file does not name. It holds 3 reactions and 7 genes.
The model file names no subsystems; reactions are grouped by the subsystem or pathway that their identifiers have in BiGG, VMH, KEGG or MetaCyc, so a group may be only a fragment of its pathway.

1. Acid phosphatase (FMN), EC 3.1.3.102, 3.1.3.2
   FMN C17H19N4O9P + H2O → Phosphate + Riboflavin C17H20N4O6  (cytosol)
   Genes: k141_133_90 or k141_148_33 or k141_222_15 or k141_73_46

2. GTP cyclohydrolase II
   GTP + 3 H2O → 2 5 Diamino 6 hydroxy 4 5 phosphoribosylamino pyrimidine + Formate + 2 H+ + Diphosphate  (cytosol)
   Genes: k141_261_23 or k141_38_32

3. Diaminohydroxyphosphoribosylaminopyrimidine deaminase
   2 5 Diamino 6 hydroxy 4 5 phosphoribosylamino pyrimidine + H2O + H+ → 5-Amino-6-(5'-phosphoribosylamino)uracil + Ammonium  (cytosol)
   Genes: k141_181_33

Genes: k141_133_90, k141_148_33, k141_222_15, k141_73_46, k141_181_33, k141_261_23, k141_38_32